Lahtvee2016 - Automatically generated model for S. cerevisiae - tmp36_1 (BioModels MODEL1511100025): Xchange reactions
Organism: Saccharomyces cerevisiae
260 reactions.

- biomass [cytosol] → biomass [extracellular]. Growth, no gene assigned.
Boundary reactions, boundary, leaves the system: 2-methylbutyl acetate; 2-methylbutyraldehyde; 4,4-dimethylzymosterol; acetaldehyde; acetate; adenosine; adenine; 2-oxoglutarate; 5-aminolevulinate; L-alanine; 8-amino-7-oxononanoate; D-arabinose; L-arginine; L-asparagine; L-aspartate; allantoin; allantoate; biomass; biotin; decanoic acid; lauric acid; myristic acid; tetradecanoyl-9-ene acid; palmitic acid; hexadecanoyl-9-ene acid; stearic acid; octadecanoyl-9-ene acid; C24 acid; C26 acid; carnitinium; choline; citrate; CO2; L-cysteine; cytidine; cytosine; 7,8-diaminononanoate; deoxyadenosine; deoxycytidine; deoxyguanosine; deoxyinosine; dipeptide; dTTP; thymidine; deoxyuridine; episterol; ergosta-5,7,22,24(28)-tetraen-3beta-ol; ergosterol; ethanolamine; ethanol; fecosterol; formate; D-fructose; beta-D-fucose; fumarate; D-glucosamine 6-phosphate; gamma-aminobutyrate; D-galactose; glycolaldehyde; glucosamine; alpha-D-glucose; L-glutamine; L-glucitol; L-glutamate; glycerol; glycine; guanine; glycerophosphatidylcholine; glycerophosphatidyl-D-myo-inositol; guanosine; H(+); L-histidine; hypoxanthine; L-isoleucine; inosine; potassium; (R)-lactate; lanosterol; L-leucine; L-lysine; malate; alpha-D-mannose; melibiose; L-methionine; myo-inositol; maltose; S-methyl-L-methionine; D-mannitol; N-acetyl-D-glucosamine; sodium; NH3; nicotinamide mononucleotide; O2; oxidized glutathione; oligopeptide; L-ornithine; adenosine 3',5'-bisphosphate; peptide; L-phenylalanine; phosphate; (R)-pantothenate; L-proline; putrescine; pyruvate; riboflavin; D-ribose; D-rhamnose; S-adenosyl-L-methionine; L-serine; sulfate; spermidine; spermine; succinate; sucrose; thiamin; L-threonine; thymine; alpha,alpha-trehalose; L-tryptophan; L-tyrosine; uracil; urea; uridine; L-valine; pyridoxine; xanthine; xanthosine; D-xylose; zymosterol; D-serine.
Boundary reactions, extracellular, leaves the system: 2-methylbutyl acetate; 4,4-dimethylzymosterol; acetaldehyde; acetate; adenosine; adenine; 2-oxoglutarate; 5-aminolevulinate; L-alanine; 8-amino-7-oxononanoate; D-arabinose; L-arginine; L-asparagine; L-aspartate; allantoin; allantoate; biomass; biotin; decanoic acid; lauric acid; myristic acid; tetradecanoyl-9-ene acid; palmitic acid; hexadecanoyl-9-ene acid; stearic acid; octadecanoyl-9-ene acid; C24 acid; C26 acid; carnitinium; choline; citrate; CO2; L-cysteine; cytidine; cytosine; 7,8-diaminononanoate; deoxyadenosine; deoxycytidine; deoxyguanosine; deoxyinosine; dipeptide; dTTP; thymidine; deoxyuridine; episterol; ergosta-5,7,22,24(28)-tetraen-3beta-ol; ergosterol; ethanol; fecosterol; formate; D-fructose; beta-D-fucose; fumarate; D-glucosamine 6-phosphate; gamma-aminobutyrate; D-galactose; glycolaldehyde; glucosamine; alpha-D-glucose; L-glutamine; L-glucitol; L-glutamate; glycerol; glycine; guanine; glycerophosphatidylcholine; glycerophosphatidyl-D-myo-inositol; guanosine; H(+); L-histidine; hypoxanthine; L-isoleucine; inosine; potassium; (R)-lactate; lanosterol; L-leucine; L-lysine; malate; alpha-D-mannose; melibiose; L-methionine; myo-inositol; maltose; S-methyl-L-methionine; D-mannitol; N-acetyl-D-glucosamine; sodium; NH3; nicotinamide mononucleotide; O2; oxidized glutathione; oligopeptide; L-ornithine; adenosine 3',5'-bisphosphate; peptide; L-phenylalanine; phosphate; (R)-pantothenate; L-proline; putrescine; pyruvate; riboflavin; D-ribose; D-rhamnose; S-adenosyl-L-methionine; L-serine; sulfate; spermidine; spermine; succinate; sucrose; thiamin; L-threonine; thymine; alpha,alpha-trehalose; L-tryptophan; L-tyrosine; uracil; urea; uridine; L-valine; pyridoxine; xanthine; xanthosine; D-xylose; zymosterol; D-serine; H2O.